A KEGG organism pathway
Organism: Gottschalkiaceae bacterium SANA (Prokaryotes > Bacteria > other Bacillota > unclassified Gottschalkiaceae)
Genes are placed on KEGG's reference pathway by orthology. The organism may not use every step.
Only part of this genome's gene assignments is listed here.

[Reactions]
* Acetaldehyde => Acetyl-CoA. Acetaldehyde + CoA + NAD+ <=> Acetyl-CoA + NADH + H+ (R00228, EC 1.2.1.10). Catalysed by acetaldehyde dehydrogenase / alcohol dehydrogenase: adhE (SANA_25870).
* 1-Hydroxymethylnaphthalene => 1-Naphthaldehyde. 1-Hydroxymethylnaphthalene + NAD+ <=> 1-Naphthaldehyde + NADH + H+ (R06917, EC 1.1.1.1). Catalysed by acetaldehyde dehydrogenase / alcohol dehydrogenase: adhE.
* (2-Naphthyl)methanol => 2-Naphthaldehyde. (2-Naphthyl)methanol + NAD+ <=> 2-Naphthaldehyde + NADH + H+ (R06927, EC 1.1.1.1). Catalysed by acetaldehyde dehydrogenase / alcohol dehydrogenase: adhE.

This pathway is Degradation of aromatic compounds - Gottschalkiaceae bacterium SANA.
KEGG pathway gbx01220
Class: Pathway map
